One subsystem of EMBL GEMs Rhodopseudomonas palustris CGA009, a genome-scale metabolic model of Rhodopseudomonas palustris CGA009: 12 reactions and 9 genes.
The model file names no subsystems; reactions are grouped by the subsystem or pathway that their identifiers have in BiGG, VMH, KEGG or MetaCyc, so a group may be only a fragment of its pathway.

1. Acetylornithine deacetylase, EC 3.5.1.14, 3.5.1.16
   N2-Acetyl-L-ornithine + H2O -> Acetate + L Ornithine  (cytosol)

2. Ornithine carbamoyltransferase, EC 2.1.3.3
   Carbamoyl phosphate + L Ornithine <-> L-Citrulline + H+ + Phosphate  (cytosol)
   Genes: argF

3. Arginase, EC 3.5.3.1
   L-Arginine + H2O -> Urea + L Ornithine  (cytosol)
   Genes: rocF

4. Dihydroxy acid dehydratase  2 3 dihydroxy 3 methylpentanoate
   (R)-2,3-Dihydroxy-3-methylpentanoate -> H2O + R 2 Oxo 3 methylpentanoate  (cytosol)
   Genes: ilvD

5. Isoleucine dehydrogenase, EC 1.4.1.20, 1.4.1.9
   H2O + L-Isoleucine + Nicotinamide adenine dinucleotide <-> H+ + Nicotinamide adenine dinucleotide - reduced + Ammonium + R 2 Oxo 3 methylpentanoate  (cytosol)

6. 2 3 diketo 5 methylthiopentyl 1 phosphate enolase, EC 3.1.3.77, 5.3.2.5
   2,3-diketo-5-methylthio-1-phosphopentane <-> H+ + 2 hydroxy 3 keto 5 methylthiopentenyl 1 phosphate  (cytosol)
   Genes: I8G32_RS11110

7. 2 hydroxy 3 keto 5 methylthiopentenyl 1 phosphate phophatase
   H2O + 2 hydroxy 3 keto 5 methylthiopentenyl 1 phosphate -> H+ + Phosphate + 1 2 dihydroxy 3 keto 5 methylthiopentene  (cytosol)

8. Imidazoleglycerol phosphate dehydratase, EC 4.2.1.19
   D-erythro-1-(Imidazol-4-yl)glycerol 3-phosphate + H+ -> H2O + 3-(Imidazol-4-yl)-2-oxopropyl phosphate  (cytosol)
   Genes: hisB

9. Histidinol phosphate transaminase, EC 2.6.1.9
   L-Glutamate + 3-(Imidazol-4-yl)-2-oxopropyl phosphate -> 2-Oxoglutarate + H+ + L-Histidinol phosphate  (cytosol)
   Genes: hisH or hisC

10. Tryptophanase  L cysteine, EC 4.4.1.1, 4.4.1.28, 4.4.1.8
   L-Cysteine + H2O -> H+ + Hydrogen sulfide + Ammonium + Pyruvate  (cytosol)
   Genes: I8G32_RS13495

11. L methionine R oxide reductase  trdrd
   Reduced thioredoxin + L methionine R oxide -> H2O + L-Methionine + Oxidized thioredoxin  (cytosol)
   Genes: msrB

12. L methionine R oxide  H2O2
   Hydrogen peroxide + L-Methionine -> H2O + L methionine R oxide  (cytosol)
   Genes: msrB

Genes: rocF, ilvD, I8G32_RS11110, hisH, hisC, hisB, msrB, argF, I8G32_RS13495

Subsystem: Amino acids and related molecules